A KEGG organism pathway
Organism: Cobetia sp. 4B (Prokaryotes > Bacteria > other Gammaproteobacteria > Cobetia)
The steps and any description are KEGG's general ones. This genome's genes are matched to them by orthology.

[Reaction sequence 1]
1) L-Valine <=> 3-Methyl-2-oxobutanoic acid. L-Valine + 2-Oxoglutarate <=> 3-Methyl-2-oxobutanoic acid + L-Glutamate (R01214, EC 2.6.1.42). Catalysed by branched-chain amino acid aminotransferase: H2O77_01370.
2) 3-Methyl-2-oxobutanoic acid => 2-Dehydropantoate. 5,10-Methylenetetrahydrofolate + 3-Methyl-2-oxobutanoic acid + H2O <=> Tetrahydrofolate + 2-Dehydropantoate (R01226, EC 2.1.2.11). Catalysed by 3-methyl-2-oxobutanoate hydroxymethyltransferase: panB (H2O77_00785).
3) 2-Dehydropantoate <=> (R)-Pantoate. (R)-Pantoate + NADP+ <=> 2-Dehydropantoate + NADPH + H+ (R02472, EC 1.1.1.169). Catalysed by 2-dehydropantoate 2-reductase: H2O77_03775.
4) New starting compound: L-Aspartate => beta-Alanine. L-Aspartate <=> beta-Alanine + CO2 (R00489, EC 4.1.1.11). Catalysed by aspartate 1-decarboxylase: H2O77_00775.
5) (R)-Pantoate + beta-Alanine => Pantothenate. ATP + (R)-Pantoate + beta-Alanine <=> AMP + Diphosphate + Pantothenate (R02473, EC 6.3.2.1). Catalysed by pantoate--beta-alanine ligase: H2O77_00780.

[Reaction sequence 2]
1) Pantothenate => D-4'-Phosphopantothenate. ATP + Pantothenate <=> ADP + D-4'-Phosphopantothenate (R03018, EC 2.7.1.33). Catalysed by type III pantothenate kinase: H2O77_17075.
2) D-4'-Phosphopantothenate => (R)-4'-Phosphopantothenoyl-L-cysteine. CTP + D-4'-Phosphopantothenate + L-Cysteine <=> CMP + Diphosphate + (R)-4'-Phosphopantothenoyl-L-cysteine (R04231, EC 6.3.2.5). Catalysed by phosphopantothenoylcysteine decarboxylase / phosphopantothenate---cysteine ligase: coaBC (H2O77_16115).
3) (R)-4'-Phosphopantothenoyl-L-cysteine => Pantetheine 4'-phosphate. (R)-4'-Phosphopantothenoyl-L-cysteine <=> Pantetheine 4'-phosphate + CO2 (R03269, EC 4.1.1.36). Catalysed by phosphopantothenoylcysteine decarboxylase / phosphopantothenate---cysteine ligase: coaBC.
4) Pantetheine 4'-phosphate <=> Dephospho-CoA. ATP + Pantetheine 4'-phosphate <=> Diphosphate + Dephospho-CoA (R03035, EC 2.7.7.3). Catalysed by pantetheine-phosphate adenylyltransferase: coaD (H2O77_15545).
5) Dephospho-CoA => CoA. ATP + Dephospho-CoA <=> ADP + CoA (R00130, EC 2.7.1.24). Catalysed by dephospho-CoA kinase: H2O77_03700.

[Reaction sequence 3]
1) Uracil <=> 5,6-Dihydrouracil. 5,6-Dihydrouracil + NAD+ <=> Uracil + NADH + H+ (R00977, EC 1.3.1.1). Catalysed by dihydropyrimidine dehydrogenase (NAD+) subunit PreT: H2O77_02055; dihydropyrimidine dehydrogenase (NAD+) subunit PreA: preA (H2O77_02050).
2) 5,6-Dihydrouracil => 3-Ureidopropionate. 5,6-Dihydrouracil + H2O <=> 3-Ureidopropionate (R02269, EC 3.5.2.2). Catalysed by dihydropyrimidinase: hydA (H2O77_02060).
3) 3-Ureidopropionate => beta-Alanine. 3-Ureidopropionate + H2O <=> beta-Alanine + CO2 + Ammonia (R00905, EC 3.5.1.6). Catalysed by beta-ureidopropionase: H2O77_02065; beta-ureidopropionase / N-carbamoyl-L-amino-acid hydrolase: H2O77_07600, H2O77_07760, H2O77_09745.
4) New starting compound: Thymine => (R)-5,6-Dihydrothymine. (R)-5,6-Dihydrothymine + NAD+ <=> Thymine + NADH + H+ (R11026, EC 1.3.1.1). Catalysed by dihydropyrimidine dehydrogenase (NAD+) subunit PreT: H2O77_02055; dihydropyrimidine dehydrogenase (NAD+) subunit PreA: preA.
5) (R)-5,6-Dihydrothymine => (R)-3-Ureidoisobutyrate. (R)-5,6-Dihydrothymine + H2O <=> (R)-3-Ureidoisobutyrate (R03055, EC 3.5.2.2). Catalysed by dihydropyrimidinase: hydA.
6) (R)-3-Ureidoisobutyrate => (R)-3-Amino-2-methylpropanoate. (R)-3-Ureidoisobutyrate + H2O <=> (R)-3-Amino-2-methylpropanoate + CO2 + Ammonia (R04666, EC 3.5.1.6). Catalysed by beta-ureidopropionase: H2O77_02065; beta-ureidopropionase / N-carbamoyl-L-amino-acid hydrolase: H2O77_07600, H2O77_07760, H2O77_09745.

[Further reactions]
- 3-Aminopropanal => beta-Alanine. 3-Aminopropanal + NAD+ + H2O <=> beta-Alanine + NADH + H+ (R00904, EC 1.2.1.3). Catalysed by aldehyde dehydrogenase (NAD+): H2O77_07070, H2O77_10600.
- Pantetheine 4'-phosphate <=> Dephospho-CoA. Dephospho-CoA + H2O <=> Pantetheine 4'-phosphate + AMP (R03036, EC 3.6.1.9). Catalysed by nucleoside triphosphate diphosphatase: mazG (H2O77_04670).
- CoA + Apo-[acyl-carrier protein] => Acyl-carrier protein + Adenosine 3',5'-bisphosphate. CoA + Apo-[acyl-carrier protein] <=> Adenosine 3',5'-bisphosphate + Acyl-carrier protein (R01625, EC 2.7.8.7). Catalysed by holo-[acyl-carrier protein] synthase: H2O77_04645.
- Acyl-carrier protein => Pantetheine 4'-phosphate + Apo-[acyl-carrier protein]. Acyl-carrier protein + H2O <=> Pantetheine 4'-phosphate + Apo-[acyl-carrier protein] (R01623, EC 3.1.4.14). Catalysed by acyl carrier protein phosphodiesterase: H2O77_08485.
- Pyruvate => (S)-2-Acetolactate. (S)-2-Acetolactate + CO2 <=> 2 Pyruvate (R00226, EC 2.2.1.6). Catalysed by acetolactate synthase I/II/III large subunit: H2O77_09740, H2O77_09820, H2O77_16555; acetolactate synthase I/III small subunit: ilvN (H2O77_16550).
- (S)-2-Acetolactate => (R)-2,3-Dihydroxy-3-methylbutanoate. (R)-2,3-Dihydroxy-3-methylbutanoate + NADP+ <=> (S)-2-Acetolactate + NADPH + H+ (R04439, EC 1.1.1.86). Catalysed by ketol-acid reductoisomerase: ilvC (H2O77_16540).
- (R)-2,3-Dihydroxy-3-methylbutanoate => 3-Methyl-2-oxobutanoic acid. (R)-2,3-Dihydroxy-3-methylbutanoate <=> 3-Methyl-2-oxobutanoic acid + H2O (R04441, EC 4.2.1.9). Catalysed by dihydroxy-acid dehydratase: ilvD (H2O77_13215).
- Pantetheine => Pantetheine 4'-phosphate. ATP + Pantetheine <=> ADP + Pantetheine 4'-phosphate (R02971, EC 2.7.1.33). Catalysed by type III pantothenate kinase: H2O77_17075.
- N-((R)-Pantothenoyl)-L-cysteine => (R)-4'-Phosphopantothenoyl-L-cysteine. ATP + N-((R)-Pantothenoyl)-L-cysteine <=> ADP + (R)-4'-Phosphopantothenoyl-L-cysteine (R04391, EC 2.7.1.33). Catalysed by type III pantothenate kinase: H2O77_17075.

This pathway is Pantothenate and CoA biosynthesis - Cobetia sp. 4B.
KEGG pathway cobb00770
Class: Metabolism > Metabolism of cofactors and vitamins

[Modules complete in this genome]
- Valine/isoleucine biosynthesis, pyruvate => valine / 2-oxobutanoate => isoleucine (M00019)
- Pyrimidine degradation, uracil => beta-alanine, thymine => 3-aminoisobutanoate (M00046)
- Pantothenate biosynthesis, valine/L-aspartate => pantothenate (M00119)
- Coenzyme A biosynthesis, pantothenate => CoA (M00120)
